AGORA2 Mycobacterium abscessus 5S 0708: Propanoate metabolism
Organism: Mycobacterium abscessus 5S 0708
9 reactions and 47 genes.
Reactions are grouped by the subsystem they have in other AGORA2 strains.

reaction | equation | compartment | EC | gene rule | PMID
Acetoacetyl Coenzyme A:Acetate Coa-Transferase | Acetoacetate + ATP + CoA → Acetoacetyl-CoA + AMP + Diphosphate | cytoplasm | 6.2.1.16 | HJ89_RS21600 or HJ89_RS07595 or HJ89_RS07600 or HJ89_RS21605 or (unknown gene and (HJ89_RS27025 or HJ89_RS19435 or HJ89_RS17450 or HJ89_RS12060 or HJ89_RS21895 or HJ89_RS06760 or HJ89_RS11685 or HJ89_RS21605 or HJ89_RS21600 or HJ89_RS12760 or HJ89_RS15925 or HJ89_RS07615 or HJ89_RS21935 or HJ89_RS07250 or HJ89_RS15160 or HJ89_RS19130 or HJ89_RS13355 or HJ89_RS08560 or HJ89_RS13105 or HJ89_RS07595 or HJ89_RS27030 or HJ89_RS19820 or HJ89_RS06420 or HJ89_RS00810 or HJ89_RS18800 or HJ89_RS23705 or HJ89_RS00805 or HJ89_RS22645 or HJ89_RS21655 or HJ89_RS08545 or HJ89_RS02790 or HJ89_RS24035 or HJ89_RS06710 or HJ89_RS11505 or HJ89_RS21940 or HJ89_RS20895 or HJ89_RS0125990 or HJ89_RS14995)) | -
Methylmalonyl-CoA mutase | Succinyl-CoA ⇌ (R)-methylmalonyl-CoA(5-) | cytoplasm | 5.4.99.2 | HJ89_RS03490 | -
Acetate Coenzyme A Ligase (ADP-Forming) | ATP + CoA + Propionate → ADP + phosphate + Propanoyl-CoA | cytoplasm | 6.2.1.13 | HJ89_RS24680 and unknown gene | -
2-Methylcitrate Synthase | H2O + Oxaloacetate + Propanoyl-CoA → 2-methylcitrate(3-) + CoA + H+ | cytoplasm | 2.3.3.5 | HJ89_RS06460 | -
2-methylcitrate dehydratase | 2-methylcitrate(3-) → (Z)-but-2-ene-1,2,3-tricarboxylate + H2O | cytoplasm | 4.2.1.79 | HJ89_RS06470 | -
2-Methylisocitrate Dehydratase | (Z)-but-2-ene-1,2,3-tricarboxylate + H2O ⇌ (2S,3R)-3-hydroxybutane-1,2,3-tricarboxylate | cytoplasm | 4.2.1.99 | HJ89_RS03390 | -
methylisocitrate lyase | (2S,3R)-3-hydroxybutane-1,2,3-tricarboxylate ⇌ Pyruvate + Succinate | cytoplasm | 4.1.3.30 | HJ89_RS06465 | -
Phosphate acetyltransferase | phosphate + Propanoyl-CoA → CoA + Propanoyl phosphate | cytoplasm | 2.3.1.8 | HJ89_RS08230 | -
Propionate kinase | ADP + Propanoyl phosphate ⇌ ATP + Propionate | cytoplasm | 2.7.2.1 | HJ89_RS08235 | -